# Vancomycin resistance - Cellulomonas sp. PSBB021
KEGG pathway cez01502
Organism: Cellulomonas sp. PSBB021 (Prokaryotes > Bacteria > Actinomycetota > Cellulomonas)
Genes are placed on KEGG's reference pathway by orthology. The organism may not use every step.
Class: Human Diseases > Drug resistance: antimicrobial

Genes:
  CBP52_13850: D-alanine--D-alanine ligase [K01921; EC 6.3.2.4]
  CBP52_07710: D-alanine--D-alanine ligase A [K01921; EC 6.3.2.4]
  CBP52_09185: alanine racemase [K01775; EC 5.1.1.1]
  CBP52_03330: UDP-N-acetylmuramoyl-tripeptide--D-alanyl-D-alanine ligase [K01929; EC 6.3.2.10]
  CBP52_03335: phospho-N-acetylmuramoyl-pentapeptide-transferase [K01000; EC 2.7.8.13]
  CBP52_03350: UDP-N-acetylglucosamine--N-acetylmuramyl-(pentapeptide) pyrophosphoryl-undecaprenol N-acetylglucosamine transferase [K02563; EC 2.4.1.227]
  CBP52_14840: hypothetical protein [K07260; EC 3.4.17.14]
  CBP52_15025: hypothetical protein [K07260; EC 3.4.17.14]
  CBP52_15605: hypothetical protein [K07260; EC 3.4.17.14]
  CBP52_14045: vancomycin resistance protein [K18346]
